Cysteine and methionine metabolism in Methanosarcina barkeri str. Fusaro
Subsystem of Methanosarcina_barkeri_str._fusaro_SEED_model (dengxiao01/model_contorl), a genome-scale metabolic model of Methanosarcina barkeri str. Fusaro. It holds 5 reactions and 3 genes.
The model file names no subsystems; reactions are grouped by the subsystem or pathway that their identifiers have in BiGG, VMH, KEGG or MetaCyc, so a group may be only a fragment of its pathway.

1. mnxr104384c3, EC 2.5.1.48, 4.2.99.9, 4.3.1.-
   O-succinyl-L-homoserine + H2O => 2-oxobutanoate + H(+) + succinate + NH4(+)  (cytoplasm)
   KEGG R00999; MetaNetX MNXR104384

2. mnxr145261c3, EC 2.3.1.31
   acetyl-CoA + L-homoserine => CoA + O-acetyl-L-homoserine  (cytoplasm)
   Genes: peg.2692
   Rhea 13701, 13702; KEGG R01776; MetaNetX MNXR145261

3. mnxr152914c3
   thiosulfate + O-acetyl-L-homoserine + Thioredoxin <=> L-homocysteine + acetate + sulfite + trdox  (cytoplasm)
   Genes: peg.2691
   MetaNetX MNXR152914

4. mnxr145593c3, EC 1.8.4.13, 1.8.4.14, 1.8.4.5
   L-methionine S-oxide + Thioredoxin <=> trdox + L-methionine + H2O  (cytoplasm)
   Genes: peg.1663
   MetaNetX MNXR145593

5. mnxr152924c3, EC 2.5.1.49, 4.2.99.10
   hydrogen sulfide + O-acetyl-L-homoserine => L-homocysteine + acetate  (cytoplasm)
   Genes: peg.2691
   Rhea 27822, 27823; KEGG R01287; MetaNetX MNXR152924